Pathway: Mismatch repair - Moraxella sp. K02
KEGG pathway mork03430
Organism: Moraxella sp. K02 (Prokaryotes > Bacteria > other Gammaproteobacteria > Moraxella)
Projected from a reference pathway through KEGG orthologs, so not all of it need apply to this organism.
Only part of this genome's gene assignments is listed here.
Class: Genetic Information Processing > Replication and repair

[Genes]
* ligA (MOXK02_14390): DNA ligase (NAD+) [K01972; EC 6.5.1.2]
* dnaE (MOXK02_12410): DNA polymerase III subunit alpha [K02337; EC 2.7.7.7]
* dnaN (MOXK02_00020): DNA polymerase III subunit beta [K02338; EC 2.7.7.7]
* holA (MOXK02_14350): DNA polymerase III subunit delta [K02340; EC 2.7.7.7]
* ssb (MOXK02_04260): single-strand DNA-binding protein [K03111]
* mutS (MOXK02_16160): DNA mismatch repair protein MutS [K03555]
* MOXK02_07040: hypothetical protein [K03572]
* xseA (MOXK02_11370): exodeoxyribonuclease VII large subunit [K03601; EC 3.1.11.6]
* recJ (MOXK02_13200): single-stranded-DNA-specific exonuclease [K07462; EC 3.1.-.-]
